One subsystem of Path2Models BMID000000141401, a genome-scale metabolic model of Salmonella paratyphi A (strain ATCC 9150 / SARB42): 14 reactions and 15 genes.
The model assigns no subsystems; reactions are grouped by the KEGG pathway of their KEGG reaction, so a group may be only a fragment of its pathway. Arrows are two-way because the pipeline did not curate directions.

1. L-cysteine:[ThiI] sulfurtransferase, EC 2.8.1.7
   L-cysteine zwitterion + [Enzyme]-cysteine ⇌ L-alanine zwitterion + [Enzyme]-S-sulfanylcysteine  (intracellular)
   Genes: SPA0323

2. R07461
   [Enzyme]-S-sulfanylcysteine + C15813 ⇌ C15814  (intracellular)
   Genes: SPA2298

3. ATP:4-methyl-5-(2-hydroxyethyl)-thiazole 2-phosphotransferase, EC 2.7.1.50
   H(+) + ADP + 4-methyl-5-(2-phosphonatooxyethyl)thiazole(2-) ⇌ ATP + 5-(2-hydroxyethyl)-4-methylthiazole  (intracellular)
   Genes: SPA0705 or MetaCyc_GH9O_874_MONOMER

4. ATP:4-amino-2-methyl-5-phosphomethylpyrimidine phosphotransferase, EC 2.7.4.7
   2-Methyl-4-amino-5-hydroxymethylpyrimidine diphosphate + ADP ⇌ ATP + 4-amino-2-methyl-5-phosphonatomethylpyrimidine(2-)  (intracellular)
   Genes: SPA0706 or MetaCyc_GH9O_875_MONOMER

5. ATP:4-amino-5-hydroxymethyl-2-methylpyrimidine 5-phosphotransferase, EC 2.7.1.49
   H(+) + ADP + 4-amino-2-methyl-5-phosphonatomethylpyrimidine(2-) ⇌ ATP + 4-amino-5-hydroxymethyl-2-methylpyrimidine  (intracellular)
   Genes: SPA0706 or MetaCyc_GH9O_875_MONOMER

6. R03472
   4-amino-5-hydroxymethyl-2-methylpyrimidine ⇌ 5-amino-1-(5-phosphonato-D-ribosyl)imidazol-3-ium  (intracellular)
   Genes: SPA4001

7. 2-methyl-4-amino-5-hydroxymethylpyrimidine-diphosphate:4-methyl-5-(2-phosphoethyl)-thiazole 2-methyl-4-aminopyridine-5-methenyltransferase, EC 2.5.1.3
   H(+) + 2-Methyl-4-amino-5-hydroxymethylpyrimidine diphosphate + 4-methyl-5-(2-phosphonatooxyethyl)thiazole(2-) ⇌ diphosphate(3-) + thiamine(1+) monophosphate(2-)  (intracellular)
   Genes: SPA4000 or MetaCyc_GH9O_5142_MONOMER

8. ATP:[ThiS] adenylyltransferase, EC 2.7.7.73
   diphosphate(3-) + C15813 ⇌ C15810 + ATP  (intracellular)
   Genes: SPA3999

9. ATP:thiamin-phosphate phosphotransferase, EC 2.7.4.16
   ATP + thiamine(1+) monophosphate(2-) ⇌ ADP + Thiamine diphosphate  (intracellular)
   Genes: SPA2304 or MetaCyc_GH9O_3157_MONOMER

10. Thiamin diphosphate phosphohydrolase, EC 3.6.1.15
   H2O + Thiamine diphosphate ⇌ H(+) + thiamine(1+) monophosphate(2-) + phosphate  (intracellular)
   Genes: SPA2304

11. ATP:thiamine phosphotransferase, EC 2.7.1.89
   H(+) + thiamine(1+) monophosphate(2-) + ADP ⇌ ATP + Thiamine  (intracellular)
   Genes: SPA1643

12. thiamin monophosphate phosphohydrolase, EC 3.1.3.-
   H2O + thiamine(1+) monophosphate(2-) ⇌ phosphate + Thiamine  (intracellular)
   Genes: SPA1643

13. 1-Deoxy-D-xylulose-5-phosphate pyruvate-lyase (carboxylating), EC 2.2.1.7
   H(+) + pyruvate + D-glyceraldehyde 3-phosphate ⇌ CO(2) + 1-deoxy-D-xylulose 5-phosphate(2-)  (intracellular)
   Genes: SPA2301 or MetaCyc_GH9O_3154_MONOMER

14. 2-(2-carboxy-4-methylthiazol-5-yl)ethyl phosphate isomerase, EC 5.3.99.10
   2-(2-carboxy-4-methylthiazol-5-yl)ethyl phosphate ⇌ (R,Z)- 2-(2-carboxy-4-methylthiazol-5(2H)-ylidene)ethyl phosphate  (intracellular)

Subsystem: Thiamine metabolism